One subsystem of AGORA2 Escherichia coli KTE165, a genome-scale metabolic model of Escherichia coli KTE165, version 2.01: 4 reactions and 6 genes.

- Adenine + 5-Phospho-alpha-D-ribose 1-diphosphate → AMP + Diphosphate in the cytosol. Adenine Phosphoribosyltransferase (EC 2.4.2.7, 2.4.2.8), encoded by A31K_RS10420 or WP_000127356.1. Rhea 16612; KEGG R00190; MetaNetX MNXR95482.
- Guanine + 5-Phospho-alpha-D-ribose 1-diphosphate → GMP + Diphosphate in the cytosol. Guanine Phosphoribosyltransferase (EC 2.4.2.22, 2.4.2.7, 2.4.2.8), encoded by A31K_RS12040 or A31K_RS11260. Rhea 25427; KEGG R01229; MetaNetX MNXR100409.
- Hypoxanthine + 5-Phospho-alpha-D-ribose 1-diphosphate → IMP + Diphosphate in the cytosol. Hypoxanthine Phosphoribosyltransferase (Hypoxanthine) (EC 2.4.2.8), encoded by A31K_RS12040. Rhea 17976; KEGG R01132; MetaNetX MNXR100752.
- 5-Phospho-alpha-D-ribose 1-diphosphate + uracil → Diphosphate + UMP in the cytosol. uracil phosphoribosyltransferase (EC 2.4.2.9), encoded by (WP_001295473.1 or A31K_RS00495) and unknown gene. KEGG R00966; MetaNetX MNXR105142.

Genes: A31K_RS10420, WP_000127356.1, A31K_RS12040, A31K_RS11260, WP_001295473.1, A31K_RS00495

Subsystem: Nucleotide salvage pathway